LPL_RA11 (Devlin-Moyer/macaw): dTDP-L-mycarose biosynthesis
Organism: Lactiplantibacillus plantarum WCFS1
3 reactions and 3 genes.

- dTDP-2,6-dideoxy-D-glycero-hex-2-enos-4-ulose + NADH-P-OR-NOP + 2 H+ => dTDP-4-dehydro-2,6-dideoxy-alpha-D-allose + NAD(P)+ in the system. dTDP-(2R,6S)-6-hydroxy-2-methyl-3-oxo-3,6-dihydro-2H-pyran-4-olate 3-ketoreductase (dTDP-4-dehydro-2,6-dideoxy-alpha-D-allose-forming), encoded by lp_3100. PMID 18345667.
- alpha-D-glucopyranose 1-phosphate + H+ + dTTP <=> dTDP-alpha-D-glucose + diphosphate in the system. glucose-1-phosphate thymidylyltransferase;dTDP-glucose pyrophosphorylase (EC 2.7.7.24), encoded by lp_1186.
- dTDP-alpha-D-glucose => dTDP-4-dehydro-6-deoxy-alpha-D-glucopyranose + H2O in the system. dTDP-glucose 4,6-dehydratase;dTDP-glucose-4,6-dehydratase;dTDP-D-glucose 4,6-dehydratase (EC 4.2.1.46), encoded by lp_1189.

Genes: lp_3100, lp_1186, lp_1189